# Streptomycin biosynthesis - Halomonas sp. FeN2
KEGG pathway hafn00521
Organism: Halomonas sp. FeN2 (Prokaryotes > Bacteria > other Gammaproteobacteria > Halomonas)
Genes are placed on KEGG's reference pathway by orthology. The organism may not use every step.
Only part of this genome's gene assignments is listed here.
Class: Metabolism > Biosynthesis of other secondary metabolites

Streptomycin is an aminocyclitol-aminoglycoside antibiotic produced by Streptomyces griseus. Streptomycin consists of aminocyclitol (streptidine), 6-deoxyhexose (streptose), and N-methyl-L-glucosamine moieties, which are formed by independent biosynthetic pathways. All of the moieties are derived from D-glucose. The streptidine moiety is synthesized via myo-inositol, which is then oxidized at C-1 and transaminated to give scyllo-inosamine. After phosphorylation, the compound is transamidinated by arginine. The same procedure is repeated at the C-3 position. The streptose moiety is made from D-glucose via a dTDP-glucose pathway. The exact biosynthetic route for the N-methyl-L-glucosamine moiety is unknown, though the biosynthetic gene cluster have been proposed.

dTDP-L-Rha biosynthesis, Glc-1P => dTDP-L-Rha (module M00793, complete in this genome):
1. D-Glucose 1-phosphate => dTDP-glucose. dTTP + D-Glucose 1-phosphate <=> Diphosphate + dTDP-glucose (R02328, EC 2.7.7.24). Catalysed by glucose-1-phosphate thymidylyltransferase: rfbA (KF947_18715).
2. dTDP-glucose => dTDP-4-oxo-6-deoxy-D-glucose. dTDP-glucose <=> dTDP-4-oxo-6-deoxy-D-glucose + H2O (R06513, EC 4.2.1.46). Catalysed by dTDP-glucose 4,6-dehydratase: rfbB (KF947_18705).
3. dTDP-4-oxo-6-deoxy-D-glucose <=> dTDP-4-dehydro-beta-L-rhamnose (R06514, EC 5.1.3.13). Catalysed by dTDP-4-dehydrorhamnose 3,5-epimerase: KF947_07260, rfbC (KF947_18720).
4. dTDP-4-dehydro-beta-L-rhamnose => dTDP-L-rhamnose. dTDP-L-rhamnose + NADP+ <=> dTDP-4-dehydro-beta-L-rhamnose + NADPH + H+ (R02777, EC 1.1.1.133). Catalysed by dTDP-4-dehydrorhamnose reductase: KF947_12285, rfbD (KF947_18710).

Further reactions:
  D-Glucose 1-phosphate <=> D-Glucose 6-phosphate (R08639, EC 5.4.2.2). Catalysed by phosphoglucomutase: pgm (KF947_19120); phosphomannomutase / phosphoglucomutase: KF947_14195.
  1D-myo-Inositol 3-phosphate => myo-Inositol. 1D-myo-Inositol 3-phosphate + H2O <=> myo-Inositol + Orthophosphate (R01187, EC 3.1.3.25). Catalysed by myo-inositol-1(or 4)-monophosphatase: KF947_01480, KF947_14955, KF947_16315.
  myo-Inositol => 2,4,6/3,5-Pentahydroxycyclohexanone. myo-Inositol + NAD+ <=> 2,4,6/3,5-Pentahydroxycyclohexanone + NADH + H+ (R01183, EC 1.1.1.18). Catalysed by myo-inositol 2-dehydrogenase / D-chiro-inositol 1-dehydrogenase: iolG (KF947_08685).
  D-Glucose => D-Glucose 6-phosphate. ATP + D-Glucose <=> ADP + D-Glucose 6-phosphate (R00299, EC 2.7.1.2). Catalysed by glucokinase: glk (KF947_02420).

Modules complete in this genome:
  dTDP-L-Rha biosynthesis, Glc-1P => dTDP-L-Rha (M00793)
